Cardiolipin Biosynthesis CL(18:2(9Z,12Z)/16:1(9Z)/20:4(5Z,8Z,11Z,14Z)/18:4(6Z,9Z,12Z,15Z)) (SMP0217149)

Organism: Homo sapiens
Category: Metabolite Pathway / Metabolic

Summary:
Cardiolipin (CL) is an important component of the inner mitochondrial membrane where it constitutes about 20% of the total lipid composition. It is essential for the optimal function of numerous enzymes that are involved in mitochondrial energy metabolism (Wikipedia). Cardiolipin biosynthesis occurs mainly in the mitochondria, but there also exists an alternative synthesis route for CDP-diacylglycerol that takes place in the endoplasmic reticulum. This second route may supplement this pathway. All membrane-localized enzymes are coloured dark green in the image. First, dihydroxyacetone phosphate (or glycerone phosphate) from glycolysis is used by the cytosolic enzyme glycerol-3-phosphate dehydrogenase [NAD(+)] to synthesize sn-glycerol 3-phosphate. Second, the mitochondrial outer membrane enzyme glycerol-3-phosphate acyltransferase esterifies an acyl-group to the sn-1 position of sn-glycerol 3-phosphate to form 1-acyl-sn-glycerol 3-phosphate (lysophosphatidic acid or LPA). Third, the enzyme 1-acyl-sn-glycerol-3-phosphate acyltransferase converts LPA into phosphatidic acid (PA or 1,2-diacyl-sn-glycerol 3-phosphate) by esterifying an acyl-group to the sn-2 position of the glycerol backbone. PA is then transferred to the inner mitochondrial membrane to continue cardiolipin synthesis. Fourth, magnesium-dependent phosphatidate cytidylyltransferase catalyzes the conversion of PA into CDP-diacylglycerol. Fifth, CDP-diacylglycerol--glycerol-3-phosphate 3-phosphatidyltransferase synthesizes phosphatidylglycerophosphate (PGP). Sixth, phosphatidylglycerophosphatase and protein-tyrosine phosphatase dephosphorylates PGP to form phosphatidylglycerol (PG). Last, cardiolipin synthase catalyzes the synthesis of cardiolipin by transferring a phosphatidyl group from a second CDP-diacylglycerol to PG. It requires a divalent metal cation cofactor.

References:
PMID 16678169, PMID 21173190, PMID 22409430, PMID 18238778, PMID 24549054, PMID 7772607, PMID 14702039, PMID 17974005